MetaCyc:1,4-dihydroxy-2-naphthoate biosynthesis II (plants) in Arabidopsis thaliana
Subsystem of Model Exported from COBRA Toolbox (emilpaulitz/PCM), a genome-scale metabolic model of Arabidopsis thaliana. It holds 6 reactions and 5 genes.

1. 4-(2-carboxyphenyl)-4-oxobutanoyl-CoA dehydratase (cyclizing), EC 4.1.3.36
   2-Succinylbenzoyl-CoA → H2O, water + 1,4-Dihydroxy-2-naphthoyl-CoA  (chloroplast)
   Genes: GRMZM2G060156_T01.CDS or GRMZM2G060156_T02.CDS
   Note: Evidence and GPR from Uniprot or BRENDA

2. 1,4-dihydroxy-2-naphthoyl-CoA hydrolase, EC 3.1.2.28
   H2O, water + 1,4-Dihydroxy-2-naphthoyl-CoA ⇌ CoA + 4 H+, proton + 1,4-Dihydroxy-2-naphthoate  (chloroplast)
   Genes: unknown gene

3. chorismate hydroxymutase, EC 5.4.4.2
   2 H+, proton + Chorismate ⇌ Isochorismate  (chloroplast)
   Genes: ICS2 or EDS16

4. 2-succinyl-5-enolpyruvyl-6-hydroxy-3-cyclohexene-1-carboxylate synthase, EC 2.2.1.9
   alpha-Ketoglutarate, 2-Oxoglutarate + 2 H+, proton + Isochorismate → CO2, carbon dioxide + 2-Succinyl-5-enolpyruvyl-6-hydroxy-3-cyclohexene-1-carboxylate  (chloroplast)
   Genes: At1g68890/At1g68900
   Note: Imported from aragem model, gpr from Uniprot

5. 2-succinyl-6-hydroxy-2,4-cyclohexadiene-1-carboxylate synthase, EC 4.2.99.20
   2-Succinyl-5-enolpyruvyl-6-hydroxy-3-cyclohexene-1-carboxylate → Pyruvate + H+, proton + (1R,6R)-6-Hydroxy-2-succinylcyclohexa-2,4-diene-1-carboxylate  (chloroplast)
   Genes: At1g68890/At1g68900
   Note: Imported from aragem model, gpr from Uniprot

6. (1R,6R)-6-hydroxy-2-succinylcyclohexa-2,4-diene-1-carboxylate hydrolyase (2-succinylbenzoate-forming), EC 4.2.1.113
   (1R,6R)-6-Hydroxy-2-succinylcyclohexa-2,4-diene-1-carboxylate → H2O, water + 2-Succinylbenzoate  (chloroplast)
   Genes: At1g68890/At1g68900
   Note: Imported from aragem model, gpr from Uniprot

Genes: ICS2, EDS16, At1g68890/At1g68900, GRMZM2G060156_T01.CDS, GRMZM2G060156_T02.CDS